One subsystem of AGORA2 Staphylococcus epidermidis ATCC 12228, a genome-scale metabolic model of Staphylococcus epidermidis ATCC 12228, version 2.01: 6 reactions and 8 genes.

reaction | equation | compartment | EC | gene rule | PMID
Adenosine phosphosulfate reductase (Menaquinol) | Menaquinol 8 + Phosphoadenosine phosphosulfate -> 2 H+ + Menaquinone 8 + adenosine 3,5-bismonophosphate(4-) + Sulfite | cytosol | 1.8.4.8 | 176280.1.2130_12.peg | -
sulfite reductase (NADPH2) | 5 H+ + 3 NADPH + Sulfite -> 3 H2O + Hydrogen sulfide + 3 NADP+ | cytosol | 1.8.1.2 | 176280.1.2128_14.peg or 176280.1.2129_15.peg | -
Thiosulfate thiol sulfurtransferase | 2 Reduced glutathione + thiosulfate(2-) <-> Oxidized glutathione + Hydrogen sulfide + Sulfite | cytosol | - | g.165.peg.985 | -
Sulfate adenyltransferase | ATP + GTP + H2O + sulfate -> 5-adenylyl sulfate(2-) + GDP + phosphate + Diphosphate | cytosol | 2.7.7.4 | 176280.1.peg.2175 | -
AMP,sulfite:thioredoxin-disulfide oxidoreductase(adenosine-5-phosphosulfate-forming) | H2O + Phosphoadenosine phosphosulfate + Reduced thioredoxin -> AMP + 2 H+ + phosphate + Sulfite + Oxidized thioredoxin | cytosol | 1.8.4.10 | g.165.peg.1038 and g.165.peg.1038 | -
Thioredoxin reductase (EC 1.8.1.9) | H+ + NADPH + Oxidized thioredoxin <-> NADP+ + Reduced thioredoxin | cytosol | 1.8.1.9 | g.165.peg.93 or g.165.peg.1279 | -

Subsystem: Sulfur metabolism